One subsystem of Microbacterium sp. Leaf179 (dtriadis/ModelSEEDpy), a genome-scale metabolic model of Microbacterium sp. Leaf179: 13 reactions and 6 genes.
The model file names no subsystems; reactions are grouped by the subsystem or pathway that their identifiers have in BiGG, VMH, KEGG or MetaCyc, so a group may be only a fragment of its pathway.

1. ATP:pantothenate 4'-phosphotransferase, EC 2.7.1.33
   ATP + PAN => ADP + H+ + 4-phosphopantothenate  (cytosol)
   Genes: ASF96_RS04035

2. (R)-4'-Phosphopantothenate:L-cysteine ligase, EC 6.3.2.5
   CTP + L-Cysteine + 4-phosphopantothenate => PPi + CMP + 2 H+ + (R)-4'-Phosphopantothenoyl-L-cysteine  (cytosol)
   Genes: ASF96_RS08625

3. N-[(R)-4'-Phosphopantothenoyl]-L-cysteine carboxy-lyase, EC 4.1.1.36
   H+ + (R)-4'-Phosphopantothenoyl-L-cysteine => CO2 + Phosphopantetheine  (cytosol)
   Genes: ASF96_RS08625

4. ATP:pantetheine-4'-phosphate adenylyltransferase, EC 2.7.7.3
   ATP + Phosphopantetheine => PPi + Dephospho-CoA  (cytosol)
   Genes: ASF96_RS12565

5. ATP:dephospho-CoA 3'-phosphotransferase, EC 2.7.1.24
   ATP + Dephospho-CoA => ADP + CoA + H+  (cytosol)
   Genes: ASF96_RS13430

6. (R)-4'-Phosphopantothenate:L-cysteine ligase, EC 6.3.2.5, 6.3.2.51
   ATP + L-Cysteine + 4-phosphopantothenate => PPi + AMP + 2 H+ + (R)-4'-Phosphopantothenoyl-L-cysteine  (cytosol)
   Genes: ASF96_RS08625

7. ATP:pantothenate 4'-phosphotransferase, EC 2.7.1.33
   ATP + N-Pantothenoylcysteine => ADP + H+ + (R)-4'-Phosphopantothenoyl-L-cysteine  (cytosol)
   Genes: ASF96_RS04035

8. ATP:pantothenate 4'-phosphotransferase, EC 2.7.1.33, 2.7.1.34
   ATP + Pantetheine => ADP + H+ + Phosphopantetheine  (cytosol)
   Genes: ASF96_RS04035

9. 2,3-Dihydroxy-3-methylbutanoate:NADP+ oxidoreductase (isomerizing), EC 1.1.1.86
   NADPH + H+ + ALCTT <=> NADP + 2,3-Dihydroxy-isovalerate  (cytosol)
   Genes: ASF96_RS12365

10. 2,3-Dihydroxy-3-methylbutanoate hydro-lyase, EC 4.2.1.9
   2,3-Dihydroxy-isovalerate => H2O + 3-Methyl-2-oxobutanoate  (cytosol)
   Genes: ASF96_RS12350

11. 5,10-Methylenetetrahydrofolate:3-methyl-2-oxobutanoate hydroxymethyltransferase, EC 2.1.2.11
   H2O + 3-Methyl-2-oxobutanoate + 5-10-Methylenetetrahydrofolate => Tetrahydrofolate + 2-Dehydropantoate  (cytosol)

12. (R)-Pantoate:NADP+ 2-oxidoreductase, EC 1.1.1.169
   2-Dehydropantoate + NADPH + H+ => NADP + Pantoate  (cytosol)

13. CoA:apo-[acyl-carrier-protein] pantetheinephosphotransferase, EC 2.7.8.-, 2.7.8.7
   CoA + apo-ACP => Adenosine 3-5-bisphosphate + ACP  (cytosol)

Genes: ASF96_RS08625, ASF96_RS12350, ASF96_RS13430, ASF96_RS12565, ASF96_RS04035, ASF96_RS12365

Subsystem: Pantothenate and CoA biosynthesis